Biosynthesis of nucleotide sugars - Oncorhynchus tshawytscha (Chinook salmon)
KEGG pathway otw01250
Organism: Oncorhynchus tshawytscha (Chinook salmon) (Eukaryotes > Animals > Fishes > other Teleostei)
Derived from the reference map by orthology, which does not show that the pathway is active here.
Class: Pathway map

CMP-Neu5Ac/Neu5Gc biosynthesis, animals, UDP-GlcNAc => CMP-Neu5Ac => CMP-Neu5Gc (module M00955, complete in this genome)
1. UDP-N-acetyl-alpha-D-glucosamine => N-Acetyl-D-mannosamine. UDP-N-acetyl-alpha-D-glucosamine + H2O <=> N-Acetyl-D-mannosamine + UDP (R00414, EC 3.2.1.183). Catalysed by bifunctional UDP-N-acetylglucosamine 2-epimerase / N-acetylmannosamine kinase: 112231842, 112245000.
2. N-Acetyl-D-mannosamine => N-Acetyl-D-mannosamine 6-phosphate. ATP + N-Acetyl-D-mannosamine <=> ADP + N-Acetyl-D-mannosamine 6-phosphate (R02705, EC 2.7.1.60). Catalysed by bifunctional UDP-N-acetylglucosamine 2-epimerase / N-acetylmannosamine kinase: 112231842, 112245000.
3. N-Acetyl-D-mannosamine 6-phosphate => N-Acetylneuraminate 9-phosphate. N-Acetylneuraminate 9-phosphate + Orthophosphate <=> N-Acetyl-D-mannosamine 6-phosphate + Phosphoenolpyruvate + H2O (R04435, EC 2.5.1.56, 2.5.1.57). Catalysed by sialic acid synthase: 112231840, 112261351.
4. N-Acetylneuraminate 9-phosphate => N-Acetylneuraminate. N-Acetylneuraminate 9-phosphate + H2O <=> N-Acetylneuraminate + Orthophosphate (R01805, EC 3.1.3.29). Catalysed by N-acylneuraminate-9-phosphatase: 112250040.
5. N-Acetylneuraminate <=> CMP-N-acetylneuraminate. CTP + N-Acetylneuraminate <=> Diphosphate + CMP-N-acetylneuraminate (R01117, EC 2.7.7.43). Catalysed by N-acylneuraminate/3-deoxy-D-glycero-D-galacto-nononate cytidylyltransferase: 112240998, 112241039, 112245012, 121845714.
6. CMP-N-acetylneuraminate <=> CMP-N-glycoloylneuraminate. CMP-N-acetylneuraminate + 2 Ferrocytochrome b5 + Oxygen + 2 H+ <=> CMP-N-glycoloylneuraminate + 2 Ferricytochrome b5 + H2O (R01115, EC 1.14.18.2). Catalysed by CMP-N-acetylneuraminate monooxygenase: cmah (112214917), 121845873.

UDP-GlcNAc biosynthesis, eukaryotes, Fru-6P => UDP-GlcNAc (module M00892, complete in this genome)
1. D-Fructose 6-phosphate => D-Glucosamine 6-phosphate. L-Glutamine + D-Fructose 6-phosphate <=> L-Glutamate + D-Glucosamine 6-phosphate (R00768, EC 2.6.1.16). Catalysed by glutamine---fructose-6-phosphate transaminase (isomerizing): 112220753, gfpt2 (112231413), 112248471, 112256081, 112262926.
2. D-Glucosamine 6-phosphate => N-Acetyl-D-glucosamine 6-phosphate. Acetyl-CoA + D-Glucosamine 6-phosphate <=> CoA + N-Acetyl-D-glucosamine 6-phosphate (R02058, EC 2.3.1.4). Catalysed by glucosamine-phosphate N-acetyltransferase: 112256422.
3. N-Acetyl-D-glucosamine 6-phosphate <=> N-Acetyl-alpha-D-glucosamine 1-phosphate (R08193, EC 5.4.2.3). Catalysed by phosphoacetylglucosamine mutase: pgm3 (112217678).
4. N-Acetyl-alpha-D-glucosamine 1-phosphate => UDP-N-acetyl-alpha-D-glucosamine. UTP + N-Acetyl-alpha-D-glucosamine 1-phosphate <=> Diphosphate + UDP-N-acetyl-alpha-D-glucosamine (R00416, EC 2.7.7.23). Catalysed by UDP-N-acetylglucosamine/UDP-N-acetylgalactosamine diphosphorylase: uap1l1 (112220082), 112249380, 112251156.

UDP-Glc biosynthesis, Glc => UDP-Glc (module M00549, complete in this genome)
1. alpha-D-Glucose => alpha-D-Glucose 6-phosphate. ATP + alpha-D-Glucose <=> ADP + alpha-D-Glucose 6-phosphate (R01786, EC 2.7.1.1, 2.7.1.2). Catalysed by hexokinase: 112224663, 112248649, hk1 (112257180), hkdc1 (112257193), 112257904, 112262692, 112265239; glucokinase: 112248784, 112262625.
2. alpha-D-Glucose 6-phosphate => D-Glucose 1-phosphate. D-Glucose 1-phosphate <=> alpha-D-Glucose 6-phosphate (R00959, EC 5.4.2.2). Catalysed by phosphoglucomutase: 112250689, pgm1 (112251362), 112260229; phosphoglucomutase / phosphopentomutase: pgm2 (112242305), 121842589, 121843181.
3. D-Glucose 1-phosphate => UDP-glucose. UTP + D-Glucose 1-phosphate <=> Diphosphate + UDP-glucose (R00289, EC 2.7.7.9). Catalysed by UTP--glucose-1-phosphate uridylyltransferase: 112230373, 112240480, 112265281.

GDP-Man biosynthesis, Man => GDP-Man (module M01015, complete in this genome)
1. D-Mannose => D-Mannose 6-phosphate. ATP + D-Mannose <=> ADP + D-Mannose 6-phosphate (R01326, EC 2.7.1.1). Catalysed by hexokinase: 112224663, 112248649, hk1, hkdc1, 112257904, 112262692, 112265239.
2. D-Mannose 6-phosphate <=> D-Mannose 1-phosphate (R01818, EC 5.4.2.8). Catalysed by phosphomannomutase: 112226165, 112258801, pmm2 (121845499).
3. D-Mannose 1-phosphate => GDP-mannose. GTP + D-Mannose 1-phosphate <=> Diphosphate + GDP-mannose (R00885, EC 2.7.7.13). Catalysed by mannose-1-phosphate guanylyltransferase: 112225154, 112235477, gmppb (112255087).

UDP-Gal biosynthesis, Gal => UDP-Gal (module M00554, complete in this genome)
1. alpha-D-Galactose => alpha-D-Galactose 1-phosphate. ATP + alpha-D-Galactose <=> ADP + alpha-D-Galactose 1-phosphate (R01092, EC 2.7.1.6). Catalysed by galactokinase: galk1 (112223384).
2. alpha-D-Galactose 1-phosphate => UDP-alpha-D-galactose. UDP-glucose + alpha-D-Galactose 1-phosphate <=> D-Glucose 1-phosphate + UDP-alpha-D-galactose (R00955, EC 2.7.7.12). Catalysed by UDPglucose--hexose-1-phosphate uridylyltransferase: galt (112256959).

GDP-L-Fuc biosynthesis, GDP-Man => GDP-L-Fuc (module M01016, complete in this genome)
1. GDP-mannose => GDP-4-dehydro-6-deoxy-D-mannose. GDP-mannose <=> GDP-4-dehydro-6-deoxy-D-mannose + H2O (R00888, EC 4.2.1.47). Catalysed by GDPmannose 4,6-dehydratase: gmds (112251306).
2. GDP-4-dehydro-6-deoxy-D-mannose => GDP-L-fucose. GDP-L-fucose + NADP+ <=> GDP-4-dehydro-6-deoxy-D-mannose + NADPH + H+ (R05692, EC 1.1.1.271). Catalysed by GDP-L-fucose synthase: 112237902, 112242386, 112250041, 112251300.

GDP-L-Fuc biosynthesis, L-Fuc => GDP-L-Fuc (module M01001, complete in this genome)
1. L-Fucose => L-Fucose 1-phosphate. ATP + L-Fucose <=> ADP + L-Fucose 1-phosphate (R03161, EC 2.7.1.52). Catalysed by fucokinase: fcsk (112218386).
2. L-Fucose 1-phosphate => GDP-L-fucose. GTP + L-Fucose 1-phosphate <=> Diphosphate + GDP-L-fucose (R01951, EC 2.7.7.30). Catalysed by fucose-1-phosphate guanylyltransferase: fpgt (112250652).

UDP-Xyl/L-Ara biosynthesis, UDP-Glc => UDP-Xyl => UDP-L-Ala (module M00997, partly present)
1. UDP-glucose => UDP-glucuronate. UDP-glucose + H2O + 2 NAD+ <=> UDP-glucuronate + 2 NADH + 2 H+ (R00286, EC 1.1.1.22). Catalysed by UDPglucose 6-dehydrogenase: 112228926, 112231195, 121843253.
2. UDP-glucuronate => UDP-D-xylose. UDP-glucuronate <=> UDP-D-xylose + CO2 (R01384, EC 4.1.1.35). Catalysed by UDP-glucuronate decarboxylase: uxs1 (112242234).
3. UDP-D-xylose <=> UDP-L-arabinose. Reaction R01473. No gene is listed for this step.

UDP-GlcA biosynthesis, myo-inositol => GlcA => UDP-GlcA (module M00994, partly present)
1. myo-Inositol => D-Glucuronate. myo-Inositol + Oxygen <=> D-Glucuronate + H2O (R01184, EC 1.13.99.1). Catalysed by inositol oxygenase: miox (112218632).
2. D-Glucuronate => D-Glucuronate 1-phosphate. ATP + D-Glucuronate <=> ADP + D-Glucuronate 1-phosphate (R01476, EC 2.7.1.43). Catalysed by glucuronokinase: gkup (112266920).
3. D-Glucuronate 1-phosphate => UDP-glucuronate. Reaction R01381. No gene is listed for this step.

Further reactions
  dTDP-glucose => dTDP-4-oxo-6-deoxy-D-glucose. dTDP-glucose <=> dTDP-4-oxo-6-deoxy-D-glucose + H2O (R06513, EC 4.2.1.46). Catalysed by dTDP-glucose 4,6-dehydratase: 112253669, 112266364.
  D-Fructose 6-phosphate <=> D-Mannose 6-phosphate. D-Mannose 6-phosphate <=> D-Fructose 6-phosphate (R00772, EC 5.3.1.8). Catalysed by mannose-6-phosphate isomerase: mpi (112218286).
  N-Acetyl-alpha-D-galactosamine 1-phosphate => UDP-N-acetyl-D-galactosamine. UTP + N-Acetyl-alpha-D-galactosamine 1-phosphate <=> Diphosphate + UDP-N-acetyl-D-galactosamine (R10183, EC 2.7.7.83). Catalysed by UDP-N-acetylglucosamine/UDP-N-acetylgalactosamine diphosphorylase: uap1l1, 112249380, 112251156.
  D-Mannose 6-phosphate => 3-Deoxy-D-glycero-D-galacto-non-2-ulopyranosonate 9-phosphate. Phosphoenolpyruvate + D-Mannose 6-phosphate + H2O <=> 3-Deoxy-D-glycero-D-galacto-non-2-ulopyranosonate 9-phosphate + Orthophosphate (R11439, EC 2.5.1.132). Catalysed by sialic acid synthase: 112231840, 112261351.
  3-Deoxy-D-glycero-D-galacto-non-2-ulopyranosonate => CMP-3-deoxy-D-glycero-D-galacto-non-2-ulopyranosonate. CTP + 3-Deoxy-D-glycero-D-galacto-non-2-ulopyranosonate <=> Diphosphate + CMP-3-deoxy-D-glycero-D-galacto-non-2-ulopyranosonate (R11441, EC 2.7.7.92). Catalysed by N-acylneuraminate/3-deoxy-D-glycero-D-galacto-nononate cytidylyltransferase: 112240998, 112241039, 112245012, 121845714.
  N-Acetyl-D-glucosamine => N-Acetyl-D-glucosamine 6-phosphate. ATP + N-Acetyl-D-glucosamine <=> ADP + N-Acetyl-D-glucosamine 6-phosphate (R01201, EC 2.7.1.59). Catalysed by N-acetylglucosamine kinase: nagk (112239718).
  UDP-glucose <=> UDP-alpha-D-galactose (R00291, EC 5.1.3.2). Catalysed by UDP-glucose 4-epimerase: 112256593, gale (112261939).
  alpha-D-Glucose 6-phosphate <=> D-Fructose 6-phosphate (R13199, EC 5.3.1.9). Catalysed by glucose-6-phosphate isomerase: gpia (112218828), gpib (112249341), 112249607.
  D-Fructose => D-Fructose 6-phosphate. ATP + D-Fructose <=> ADP + D-Fructose 6-phosphate (R00760, EC 2.7.1.1). Catalysed by hexokinase: 112224663, 112248649, hk1, hkdc1, 112257904, 112262692, 112265239.
  D-Glucosamine => D-Glucosamine 6-phosphate. ATP + D-Glucosamine <=> ADP + D-Glucosamine 6-phosphate (R01961, EC 2.7.1.1). Catalysed by hexokinase: 112224663, 112248649, hk1, hkdc1, 112257904, 112262692, 112265239.
  N-Acetyl-D-galactosamine => N-Acetyl-alpha-D-galactosamine 1-phosphate. N-Acetyl-D-galactosamine + ATP <=> N-Acetyl-alpha-D-galactosamine 1-phosphate + ADP (R08967, EC 2.7.1.157). Catalysed by N-acetylgalactosamine kinase: galk2 (112227451).

Modules complete in this genome
  UDP-Glc biosynthesis, Glc => UDP-Glc (M00549)
  UDP-Gal biosynthesis, Gal => UDP-Gal (M00554)
  UDP-GlcNAc biosynthesis, eukaryotes, Fru-6P => UDP-GlcNAc (M00892)
  CMP-Neu5Ac/Neu5Gc biosynthesis, animals, UDP-GlcNAc => CMP-Neu5Ac => CMP-Neu5Gc (M00955)
  GDP-L-Fuc biosynthesis, GDP-Man => GDP-L-Fuc (M01016)
  UDP-GlcNAc biosynthesis, GlcNAc => UDP-GlcNAc (M01003)
  GDP-Man biosynthesis, Man => GDP-Man (M01015)
  GDP-L-Fuc biosynthesis, L-Fuc => GDP-L-Fuc (M01001)
  GDP-Man biosynthesis, Fru-6P => GDP-Man (M01000)
